Pathway: Biosynthesis of secondary metabolites - Brevibacterium koreense (part 1 of 2)
KEGG pathway bkr01110
Organism: Brevibacterium koreense (Prokaryotes > Bacteria > Actinomycetota > Brevibacterium)
Derived from the reference map by orthology, which does not show that the pathway is active here.
Class: Pathway map

Valine/isoleucine biosynthesis, pyruvate => valine / 2-oxobutanoate => isoleucine (module M00019, complete in this genome):
(1) Pyruvate <=> (S)-2-Acetolactate. (S)-2-Acetolactate + CO2 <=> 2 Pyruvate (R00226, EC 2.2.1.6). Catalysed by acetolactate synthase I/II/III large subunit: AAFP32_02895, AAFP32_05530, AAFP32_10310, AAFP32_10565, AAFP32_11170, AAFP32_11910, AAFP32_16140; acetolactate synthase I/III small subunit: ilvN (AAFP32_11165).
(2) (S)-2-Acetolactate <=> 3-Hydroxy-3-methyl-2-oxobutanoic acid (R05071, EC 1.1.1.86). Catalysed by ketol-acid reductoisomerase: ilvC (AAFP32_11160).
(3) 3-Hydroxy-3-methyl-2-oxobutanoic acid <=> (R)-2,3-Dihydroxy-3-methylbutanoate. (R)-2,3-Dihydroxy-3-methylbutanoate + NADP+ <=> 3-Hydroxy-3-methyl-2-oxobutanoic acid + NADPH + H+ (R04440, EC 1.1.1.86). Catalysed by ketol-acid reductoisomerase: ilvC.
  Alternative to steps 2-3: (S)-2-Acetolactate => (R)-2,3-Dihydroxy-3-methylbutanoate. (R)-2,3-Dihydroxy-3-methylbutanoate + NADP+ <=> (S)-2-Acetolactate + NADPH + H+ (R04439, EC 1.1.1.86). Catalysed by ketol-acid reductoisomerase: ilvC.
(4) (R)-2,3-Dihydroxy-3-methylbutanoate <=> 3-Methyl-2-oxobutanoic acid. (R)-2,3-Dihydroxy-3-methylbutanoate <=> 3-Methyl-2-oxobutanoic acid + H2O (R04441, EC 4.2.1.9). Catalysed by dihydroxy-acid dehydratase: ilvD (AAFP32_11240).
(5) 3-Methyl-2-oxobutanoic acid <=> L-Valine. L-Valine + 2-Oxoglutarate <=> 3-Methyl-2-oxobutanoic acid + L-Glutamate (R01214, EC 2.6.1.42). Catalysed by branched-chain amino acid aminotransferase: AAFP32_11110.
(6) New starting compound: 2-Oxobutanoate <=> (S)-2-Aceto-2-hydroxybutanoate. Pyruvate + 2-Oxobutanoate <=> (S)-2-Aceto-2-hydroxybutanoate + CO2 (R08648, EC 2.2.1.6). Catalysed by acetolactate synthase I/II/III large subunit: AAFP32_02895, AAFP32_05530, AAFP32_10310, AAFP32_10565, AAFP32_11170, AAFP32_11910, AAFP32_16140; acetolactate synthase I/III small subunit: ilvN.
(7) (S)-2-Aceto-2-hydroxybutanoate <=> (R)-3-Hydroxy-3-methyl-2-oxopentanoate (R05069, EC 1.1.1.86). Catalysed by ketol-acid reductoisomerase: ilvC.
(8) (R)-3-Hydroxy-3-methyl-2-oxopentanoate <=> (R)-2,3-Dihydroxy-3-methylpentanoate. (R)-2,3-Dihydroxy-3-methylpentanoate + NADP+ <=> (R)-3-Hydroxy-3-methyl-2-oxopentanoate + NADPH + H+ (R05068, EC 1.1.1.86). Catalysed by ketol-acid reductoisomerase: ilvC.
(9) (R)-2,3-Dihydroxy-3-methylpentanoate <=> (S)-3-Methyl-2-oxopentanoic acid. (R)-2,3-Dihydroxy-3-methylpentanoate <=> (S)-3-Methyl-2-oxopentanoic acid + H2O (R05070, EC 4.2.1.9). Catalysed by dihydroxy-acid dehydratase: ilvD.
(10) (S)-3-Methyl-2-oxopentanoic acid <=> L-Isoleucine. L-Isoleucine + 2-Oxoglutarate <=> (S)-3-Methyl-2-oxopentanoic acid + L-Glutamate (R02199, EC 2.6.1.42). Catalysed by branched-chain amino acid aminotransferase: AAFP32_11110.

Histidine biosynthesis, PRPP => histidine (module M00026, complete in this genome):
(1) 5-Phospho-alpha-D-ribose 1-diphosphate <=> 1-(5-Phospho-D-ribosyl)-ATP. 1-(5-Phospho-D-ribosyl)-ATP + Diphosphate <=> ATP + 5-Phospho-alpha-D-ribose 1-diphosphate (R01071, EC 2.4.2.17). Catalysed by ATP phosphoribosyltransferase: hisG (AAFP32_08870).
(2) 1-(5-Phospho-D-ribosyl)-ATP <=> Phosphoribosyl-AMP. 1-(5-Phospho-D-ribosyl)-ATP + H2O <=> Phosphoribosyl-AMP + Diphosphate (R04035, EC 3.6.1.31). Catalysed by phosphoribosyl-ATP pyrophosphohydrolase: AAFP32_08875.
(3) Phosphoribosyl-AMP <=> 5-(5-Phospho-D-ribosylaminoformimino)-1-(5-phosphoribosyl)-imidazole-4-carboxamide. Phosphoribosyl-AMP + H2O <=> 5-(5-Phospho-D-ribosylaminoformimino)-1-(5-phosphoribosyl)-imidazole-4-carboxamide (R04037, EC 3.5.4.19). Catalysed by phosphoribosyl-AMP cyclohydrolase: hisI (AAFP32_08845).
(4) 5-(5-Phospho-D-ribosylaminoformimino)-1-(5-phosphoribosyl)-imidazole-4-carboxamide <=> N-(5'-Phospho-D-1'-ribulosylformimino)-5-amino-1-(5''-phospho-D-ribosyl)-4-imidazolecarboxamide (R04640, EC 5.3.1.16). Catalysed by phosphoribosyl isomerase A: priA (AAFP32_10365).
(5) N-(5'-Phospho-D-1'-ribulosylformimino)-5-amino-1-(5''-phospho-D-ribosyl)-4-imidazolecarboxamide <=> D-erythro-1-(Imidazol-4-yl)glycerol 3-phosphate. N-(5'-Phospho-D-1'-ribulosylformimino)-5-amino-1-(5''-phospho-D-ribosyl)-4-imidazolecarboxamide + L-Glutamine <=> D-erythro-1-(Imidazol-4-yl)glycerol 3-phosphate + 1-(5'-Phosphoribosyl)-5-amino-4-imidazolecarboxamide + L-Glutamate (R04558, EC 4.3.2.10). Catalysed by imidazole glycerol-phosphate synthase subunit HisF: hisF (AAFP32_08850); imidazole glycerol-phosphate synthase subunit HisH: hisH (AAFP32_10370).
(6) D-erythro-1-(Imidazol-4-yl)glycerol 3-phosphate <=> 3-(Imidazol-4-yl)-2-oxopropyl phosphate. D-erythro-1-(Imidazol-4-yl)glycerol 3-phosphate <=> 3-(Imidazol-4-yl)-2-oxopropyl phosphate + H2O (R03457, EC 4.2.1.19). Catalysed by imidazoleglycerol-phosphate dehydratase: hisB (AAFP32_10380).
(7) 3-(Imidazol-4-yl)-2-oxopropyl phosphate <=> L-Histidinol phosphate. L-Histidinol phosphate + 2-Oxoglutarate <=> 3-(Imidazol-4-yl)-2-oxopropyl phosphate + L-Glutamate (R03243, EC 2.6.1.9). Catalysed by histidinol-phosphate aminotransferase: AAFP32_03315, AAFP32_10385, AAFP32_11895.
(8) L-Histidinol phosphate <=> L-Histidinol. L-Histidinol phosphate + H2O <=> L-Histidinol + Orthophosphate (R03013, EC 3.1.3.15). Catalysed by histidinol-phosphatase: AAFP32_07045.
(9) L-Histidinol <=> L-Histidinal. L-Histidinol + NAD+ <=> L-Histidinal + NADH + H+ (R03012, EC 1.1.1.23). Catalysed by histidinol dehydrogenase: hisD (AAFP32_09620).
(10) L-Histidinal <=> L-Histidine. L-Histidinal + H2O + NAD+ <=> L-Histidine + NADH + H+ (R01163, EC 1.1.1.23). Catalysed by histidinol dehydrogenase: hisD.

C5 isoprenoid biosynthesis, non-mevalonate pathway (module M00096, complete in this genome):
(1) D-Glyceraldehyde 3-phosphate + Pyruvate <=> 1-Deoxy-D-xylulose 5-phosphate. Pyruvate + D-Glyceraldehyde 3-phosphate <=> 1-Deoxy-D-xylulose 5-phosphate + CO2 (R05636, EC 2.2.1.7). Catalysed by 1-deoxy-D-xylulose-5-phosphate synthase: dxs (AAFP32_09465).
(2) 1-Deoxy-D-xylulose 5-phosphate <=> 2-C-Methyl-D-erythritol 4-phosphate. 2-C-Methyl-D-erythritol 4-phosphate + NADP+ <=> 1-Deoxy-D-xylulose 5-phosphate + NADPH + H+ (R05688, EC 1.1.1.267). Catalysed by 1-deoxy-D-xylulose-5-phosphate reductoisomerase: dxr (AAFP32_10700).
(3) 2-C-Methyl-D-erythritol 4-phosphate <=> 4-(Cytidine 5'-diphospho)-2-C-methyl-D-erythritol. 2-C-Methyl-D-erythritol 4-phosphate + CTP <=> 4-(Cytidine 5'-diphospho)-2-C-methyl-D-erythritol + Diphosphate (R05633, EC 2.7.7.60). Catalysed by 2-C-methyl-D-erythritol 4-phosphate cytidylyltransferase: AAFP32_13935.
(4) 4-(Cytidine 5'-diphospho)-2-C-methyl-D-erythritol <=> 2-Phospho-4-(cytidine 5'-diphospho)-2-C-methyl-D-erythritol. 4-(Cytidine 5'-diphospho)-2-C-methyl-D-erythritol + ATP <=> 2-Phospho-4-(cytidine 5'-diphospho)-2-C-methyl-D-erythritol + ADP (R05634, EC 2.7.1.148). Catalysed by 4-diphosphocytidyl-2-C-methyl-D-erythritol kinase: AAFP32_12230.
(5) 2-Phospho-4-(cytidine 5'-diphospho)-2-C-methyl-D-erythritol <=> 2-C-Methyl-D-erythritol 2,4-cyclodiphosphate. 2-Phospho-4-(cytidine 5'-diphospho)-2-C-methyl-D-erythritol <=> 2-C-Methyl-D-erythritol 2,4-cyclodiphosphate + CMP (R05637, EC 4.6.1.12). Catalysed by 2-C-methyl-D-erythritol 2,4-cyclodiphosphate synthase: ispF (AAFP32_13930).
(6) 2-C-Methyl-D-erythritol 2,4-cyclodiphosphate <=> 1-Hydroxy-2-methyl-2-butenyl 4-diphosphate. 2-C-Methyl-D-erythritol 2,4-cyclodiphosphate + 2 Reduced ferredoxin <=> 1-Hydroxy-2-methyl-2-butenyl 4-diphosphate + H2O + 2 Oxidized ferredoxin (R08689, EC 1.17.7.1). Catalysed by (E)-4-hydroxy-3-methylbut-2-enyl-diphosphate synthase: ispG (AAFP32_10685). Alternatively: 1-Hydroxy-2-methyl-2-butenyl 4-diphosphate + H2O + Oxidized flavodoxin <=> 2-C-Methyl-D-erythritol 2,4-cyclodiphosphate + Reduced flavodoxin (R10859, EC 1.17.7.3). Catalysed by (E)-4-hydroxy-3-methylbut-2-enyl-diphosphate synthase: ispG.
(7) 1-Hydroxy-2-methyl-2-butenyl 4-diphosphate <=> Isopentenyl diphosphate. 1-Hydroxy-2-methyl-2-butenyl 4-diphosphate + 2 Reduced ferredoxin + 2 H+ <=> Isopentenyl diphosphate + 2 Oxidized ferredoxin + H2O (R05884, EC 1.17.7.4). Catalysed by 4-hydroxy-3-methylbut-2-en-1-yl diphosphate reductase: AAFP32_06280.
(8) Isopentenyl diphosphate <=> Dimethylallyl diphosphate (R01123, EC 5.3.3.2). Catalysed by isopentenyl-diphosphate Delta-isomerase: idi (AAFP32_13115).

Glyoxylate cycle (module M00012, complete in this genome):
(1) Acetyl-CoA + Oxaloacetate <=> Citrate. Citrate + CoA <=> Acetyl-CoA + H2O + Oxaloacetate (R00351, EC 2.3.3.1, 2.3.3.5). Catalysed by citrate synthase: AAFP32_06835; 2-methylcitrate synthase: AAFP32_04225.
(2) Citrate <=> cis-Aconitate. Citrate <=> cis-Aconitate + H2O (R01325, EC 4.2.1.3). Catalysed by aconitate hydratase A / 2-methylisocitrate dehydratase: AAFP32_02730, acnA (AAFP32_09490).
(3) cis-Aconitate <=> Isocitrate. Isocitrate <=> cis-Aconitate + H2O (R01900, EC 4.2.1.3). Catalysed by aconitate hydratase A / 2-methylisocitrate dehydratase: AAFP32_02730, acnA.
(4) Isocitrate <=> Glyoxylate. Isocitrate <=> Succinate + Glyoxylate (R00479, EC 4.1.3.1). Catalysed by isocitrate/methylisocitrate lyase: aceA (AAFP32_01360).
(5) Acetyl-CoA + Glyoxylate <=> (S)-Malate. (S)-Malate + CoA <=> Acetyl-CoA + H2O + Glyoxylate (R00472, EC 2.3.3.9). Catalysed by malate synthase: aceB (AAFP32_01370), aceB (AAFP32_10505).
(6) (S)-Malate <=> Oxaloacetate. (S)-Malate + NAD+ <=> Oxaloacetate + NADH + H+ (R00342, EC 1.1.1.37). Catalysed by malate dehydrogenase: AAFP32_13005.

Threonine biosynthesis, aspartate => homoserine => threonine (module M00018, complete in this genome):
(1) L-Aspartate <=> 4-Phospho-L-aspartate. ATP + L-Aspartate <=> ADP + 4-Phospho-L-aspartate (R00480, EC 2.7.2.4). Catalysed by aspartate kinase: AAFP32_03680.
(2) 4-Phospho-L-aspartate <=> L-Aspartate 4-semialdehyde. L-Aspartate 4-semialdehyde + Orthophosphate + NADP+ <=> 4-Phospho-L-aspartate + NADPH + H+ (R02291, EC 1.2.1.11). Catalysed by aspartate-semialdehyde dehydrogenase: AAFP32_03685.
(3) L-Aspartate 4-semialdehyde <=> L-Homoserine. L-Homoserine + NAD+ <=> L-Aspartate 4-semialdehyde + NADH + H+ (R01773, EC 1.1.1.3). Catalysed by homoserine dehydrogenase: AAFP32_07135. Alternatively: L-Homoserine + NADP+ <=> L-Aspartate 4-semialdehyde + NADPH + H+ (R01775, EC 1.1.1.3). Catalysed by homoserine dehydrogenase: AAFP32_07135.
(4) L-Homoserine <=> O-Phospho-L-homoserine. ATP + L-Homoserine <=> ADP + O-Phospho-L-homoserine (R01771, EC 2.7.1.39). Catalysed by homoserine kinase: thrB (AAFP32_07145).
(5) O-Phospho-L-homoserine <=> L-Threonine. O-Phospho-L-homoserine + H2O <=> L-Threonine + Orthophosphate (R01466, EC 4.2.3.1). Catalysed by threonine synthase: thrC (AAFP32_07140).

Leucine biosynthesis, 2-oxoisovalerate => 2-oxoisocaproate (module M00432, complete in this genome):
(1) 3-Methyl-2-oxobutanoic acid + Acetyl-CoA <=> alpha-Isopropylmalate. alpha-Isopropylmalate + CoA <=> Acetyl-CoA + 3-Methyl-2-oxobutanoic acid + H2O (R01213, EC 2.3.3.13). Catalysed by 2-isopropylmalate synthase: leuA (AAFP32_09380).
(2) alpha-Isopropylmalate <=> (2R,3S)-3-Isopropylmalate. alpha-Isopropylmalate <=> 2-Isopropylmaleate + H2O (R03968, EC 4.2.1.33). Catalysed by 3-isopropylmalate/(R)-2-methylmalate dehydratase large subunit: leuC (AAFP32_10975); 3-isopropylmalate/(R)-2-methylmalate dehydratase small subunit: leuD (AAFP32_10970). Then: (2R,3S)-3-Isopropylmalate <=> 2-Isopropylmaleate + H2O (R04001, EC 4.2.1.33). Catalysed by 3-isopropylmalate/(R)-2-methylmalate dehydratase large subunit: leuC; 3-isopropylmalate/(R)-2-methylmalate dehydratase small subunit: leuD.
(3) (2R,3S)-3-Isopropylmalate => 4-Methyl-2-oxopentanoate. (2R,3S)-3-Isopropylmalate + NAD+ <=> (2S)-2-Isopropyl-3-oxosuccinate + NADH + H+ (R04426, EC 1.1.1.85). Catalysed by 3-isopropylmalate dehydrogenase: AAFP32_11115. Then: 4-Methyl-2-oxopentanoate + CO2 <=> (2S)-2-Isopropyl-3-oxosuccinate (R01652). Non-enzymatic.

C10-C20 isoprenoid biosynthesis, bacteria (module M00364, complete in this genome):
(1) Dimethylallyl diphosphate + Isopentenyl diphosphate <=> Geranyl diphosphate. Dimethylallyl diphosphate + Isopentenyl diphosphate <=> Diphosphate + Geranyl diphosphate (R01658, EC 2.5.1.1). Catalysed by geranylgeranyl diphosphate synthase, type I: AAFP32_09755; geranylgeranyl diphosphate synthase, type II: AAFP32_13120.
(2) Geranyl diphosphate + Isopentenyl diphosphate <=> trans,trans-Farnesyl diphosphate. Geranyl diphosphate + Isopentenyl diphosphate <=> Diphosphate + trans,trans-Farnesyl diphosphate (R02003, EC 2.5.1.10). Catalysed by geranylgeranyl diphosphate synthase, type I: AAFP32_09755; geranylgeranyl diphosphate synthase, type II: AAFP32_13120.
(3) trans,trans-Farnesyl diphosphate + Isopentenyl diphosphate <=> Geranylgeranyl diphosphate. trans,trans-Farnesyl diphosphate + Isopentenyl diphosphate <=> Diphosphate + Geranylgeranyl diphosphate (R02061, EC 2.5.1.29). Catalysed by geranylgeranyl diphosphate synthase, type I: AAFP32_09755; geranylgeranyl diphosphate synthase, type II: AAFP32_13120.

Cysteine biosynthesis, serine => cysteine (module M00021, complete in this genome):
(1) L-Serine <=> O-Acetyl-L-serine. L-Serine + Acetyl-CoA <=> O-Acetyl-L-serine + CoA (R00586, EC 2.3.1.30). Catalysed by serine O-acetyltransferase: cysE (AAFP32_11265).
(2) O-Acetyl-L-serine + Hydrogen sulfide <=> L-Cysteine. O-Acetyl-L-serine + Hydrogen sulfide <=> L-Cysteine + Acetate (R00897, EC 2.5.1.47). Catalysed by cysteine synthase: cysK (AAFP32_11270).

Riboflavin biosynthesis, plants and bacteria, GTP => riboflavin/FMN/FAD (module M00125, partly present):
(1) GTP <=> 2,5-Diamino-6-(5-phospho-D-ribosylamino)pyrimidin-4(3H)-one. GTP + 4 H2O <=> Formate + 2,5-Diamino-6-(5-phospho-D-ribosylamino)pyrimidin-4(3H)-one + 2 Orthophosphate (R00425, EC 3.5.4.25). Catalysed by 3,4-dihydroxy 2-butanone 4-phosphate synthase / GTP cyclohydrolase II: ribB (AAFP32_14760).
(2) 2,5-Diamino-6-(5-phospho-D-ribosylamino)pyrimidin-4(3H)-one <=> 5-Amino-6-(5'-phosphoribosylamino)uracil. 2,5-Diamino-6-(5-phospho-D-ribosylamino)pyrimidin-4(3H)-one + H2O <=> 5-Amino-6-(5'-phosphoribosylamino)uracil + Ammonia (R03459, EC 3.5.4.26). Catalysed by diaminohydroxyphosphoribosylaminopyrimidine deaminase / 5-amino-6-(5-phosphoribosylamino)uracil reductase: ribD (AAFP32_14750).
(3) 5-Amino-6-(5'-phosphoribosylamino)uracil <=> 5-Amino-6-(5'-phospho-D-ribitylamino)uracil. 5-Amino-6-(5'-phospho-D-ribitylamino)uracil + NADP+ <=> 5-Amino-6-(5'-phosphoribosylamino)uracil + NADPH + H+ (R03458, EC 1.1.1.193). Catalysed by diaminohydroxyphosphoribosylaminopyrimidine deaminase / 5-amino-6-(5-phosphoribosylamino)uracil reductase: ribD.
(4) 5-Amino-6-(5'-phospho-D-ribitylamino)uracil <=> 5-Amino-6-(1-D-ribitylamino)uracil. Reaction R07280. No gene is listed for this step.
(5) New starting compound: D-Ribulose 5-phosphate <=> L-3,4-Dihydroxybutan-2-one 4-phosphate. D-Ribulose 5-phosphate <=> L-3,4-Dihydroxybutan-2-one 4-phosphate + Formate (R07281, EC 4.1.99.12). Catalysed by 3,4-dihydroxy 2-butanone 4-phosphate synthase / GTP cyclohydrolase II: ribB.
(6) 5-Amino-6-(1-D-ribitylamino)uracil + L-3,4-Dihydroxybutan-2-one 4-phosphate <=> 6,7-Dimethyl-8-(D-ribityl)lumazine. 5-Amino-6-(1-D-ribitylamino)uracil + L-3,4-Dihydroxybutan-2-one 4-phosphate <=> 6,7-Dimethyl-8-(D-ribityl)lumazine + 2 H2O + Orthophosphate (R04457, EC 2.5.1.78). Catalysed by 6,7-dimethyl-8-ribityllumazine synthase: ribH (AAFP32_14765).
(7) 6,7-Dimethyl-8-(D-ribityl)lumazine <=> Riboflavin. 2 6,7-Dimethyl-8-(D-ribityl)lumazine <=> Riboflavin + 5-Amino-6-(1-D-ribitylamino)uracil (R00066, EC 2.5.1.9). Catalysed by riboflavin synthase: AAFP32_14755.
(8) Riboflavin <=> FMN. ATP + Riboflavin <=> ADP + FMN (R00549, EC 2.7.1.26). Catalysed by riboflavin kinase / FMN adenylyltransferase: AAFP32_10600.
(9) FMN <=> FAD. ATP + FMN <=> Diphosphate + FAD (R00161, EC 2.7.7.2). Catalysed by riboflavin kinase / FMN adenylyltransferase: AAFP32_10600.

Heme biosynthesis, plants and bacteria, glutamate => heme (module M00121, partly present):
(1) L-Glutamate <=> L-Glutamyl-tRNA(Glu). tRNA(Glu) + L-Glutamate + ATP <=> L-Glutamyl-tRNA(Glu) + Diphosphate + AMP (R05578, EC 6.1.1.17). Catalysed by glutamyl-tRNA synthetase: gluQRS (AAFP32_07770), gltX (AAFP32_11010).
(2) L-Glutamyl-tRNA(Glu) <=> (S)-4-Amino-5-oxopentanoate. L-Glutamyl-tRNA(Glu) + NADPH + H+ <=> (S)-4-Amino-5-oxopentanoate + tRNA(Glu) + NADP+ (R04109, EC 1.2.1.70). Catalysed by glutamyl-tRNA reductase: hemA (AAFP32_04315).
(3) (S)-4-Amino-5-oxopentanoate <=> 5-Aminolevulinate. 5-Aminolevulinate <=> (S)-4-Amino-5-oxopentanoate (R02272, EC 5.4.3.8). Catalysed by glutamate-1-semialdehyde 2,1-aminomutase: hemL (AAFP32_04335).
(4) 5-Aminolevulinate <=> Porphobilinogen. 2 5-Aminolevulinate <=> Porphobilinogen + 2 H2O (R00036, EC 4.2.1.24). Catalysed by porphobilinogen synthase: hemB (AAFP32_04325).
(5) Porphobilinogen <=> Hydroxymethylbilane. Reaction R00084. No gene is listed for this step.
(6) Hydroxymethylbilane <=> Uroporphyrinogen III. Hydroxymethylbilane <=> Uroporphyrinogen III + H2O (R03165, EC 4.2.1.75). Catalysed by uroporphyrinogen III methyltransferase / synthase: AAFP32_04320.
(7) Uroporphyrinogen III <=> Coproporphyrinogen III. Uroporphyrinogen III <=> Coproporphyrinogen III + 4 CO2 (R03197, EC 4.1.1.37). Catalysed by uroporphyrinogen decarboxylase: hemE (AAFP32_09450).
(8) Coproporphyrinogen III <=> Protoporphyrinogen IX. Reaction R03220 or R06895. No gene is listed for this step.
(9) Protoporphyrinogen IX <=> Protoporphyrin. Protoporphyrinogen IX + 3 Oxygen <=> Protoporphyrin + 3 Hydrogen peroxide (R03222, EC 1.3.3.4). Catalysed by protoporphyrinogen/coproporphyrinogen III oxidase: hemG (AAFP32_09445).
(10) Protoporphyrin <=> Heme. Protoporphyrin + Fe2+ <=> Heme + 2 H+ (R00310, EC 4.98.1.1). Catalysed by protoporphyrin/coproporphyrin ferrochelatase: AAFP32_09550.

Lysine biosynthesis, DAP aminotransferase pathway, aspartate => lysine (module M00527, partly present):
(1) L-Aspartate <=> 4-Phospho-L-aspartate. Reaction R00480 (AAFP32_03680), as in step 1 of module M00018.
(2) 4-Phospho-L-aspartate <=> L-Aspartate 4-semialdehyde. Reaction R02291 (AAFP32_03685), as in step 2 of module M00018.
(3) L-Aspartate 4-semialdehyde <=> (2S,4S)-4-Hydroxy-2,3,4,5-tetrahydrodipicolinate. L-Aspartate 4-semialdehyde + Pyruvate <=> (2S,4S)-4-Hydroxy-2,3,4,5-tetrahydrodipicolinate + H2O (R10147, EC 4.3.3.7). Catalysed by 4-hydroxy-tetrahydrodipicolinate synthase: dapA (AAFP32_10520), AAFP32_11435.
(4) (2S,4S)-4-Hydroxy-2,3,4,5-tetrahydrodipicolinate <=> 2,3,4,5-Tetrahydrodipicolinate. 2,3,4,5-Tetrahydrodipicolinate + NAD+ + H2O <=> (2S,4S)-4-Hydroxy-2,3,4,5-tetrahydrodipicolinate + NADH + H+ (R04198, EC 1.17.1.8). Catalysed by 4-hydroxy-tetrahydrodipicolinate reductase: dapB (AAFP32_10545). Alternatively: 2,3,4,5-Tetrahydrodipicolinate + NADP+ + H2O <=> (2S,4S)-4-Hydroxy-2,3,4,5-tetrahydrodipicolinate + NADPH + H+ (R04199, EC 1.17.1.8). Catalysed by 4-hydroxy-tetrahydrodipicolinate reductase: dapB.
(5) 2,3,4,5-Tetrahydrodipicolinate <=> LL-2,6-Diaminoheptanedioate. Reaction R07613. No gene is listed for this step.
(6) LL-2,6-Diaminoheptanedioate <=> meso-2,6-Diaminoheptanedioate (R02735, EC 5.1.1.7). Catalysed by diaminopimelate epimerase: dapF (AAFP32_10425).
(7) meso-2,6-Diaminoheptanedioate <=> L-Lysine. meso-2,6-Diaminoheptanedioate <=> L-Lysine + CO2 (R00451, EC 4.1.1.20). Catalysed by diaminopimelate decarboxylase: lysA (AAFP32_07130), AAFP32_14120, AAFP32_15025.

Menaquinone biosynthesis, chorismate (+ polyprenyl-PP) => menaquinol (module M00116, partly present):
(1) Chorismate <=> Isochorismate (R01717, EC 5.4.4.2). Catalysed by menaquinone-specific isochorismate synthase: AAFP32_04415.
(2) Isochorismate <=> 2-Succinyl-5-enolpyruvyl-6-hydroxy-3-cyclohexene-1-carboxylate. Isochorismate + 2-Oxoglutarate <=> 2-Succinyl-5-enolpyruvyl-6-hydroxy-3-cyclohexene-1-carboxylate + CO2 (R08165, EC 2.2.1.9). Catalysed by 2-succinyl-5-enolpyruvyl-6-hydroxy-3-cyclohexene-1-carboxylate synthase: AAFP32_04405.
(3) 2-Succinyl-5-enolpyruvyl-6-hydroxy-3-cyclohexene-1-carboxylate <=> (1R,6R)-6-Hydroxy-2-succinylcyclohexa-2,4-diene-1-carboxylate. Reaction R08166. No gene is listed for this step.
(4) (1R,6R)-6-Hydroxy-2-succinylcyclohexa-2,4-diene-1-carboxylate <=> 2-Succinylbenzoate. 2-Succinylbenzoate + H2O <=> (1R,6R)-6-Hydroxy-2-succinylcyclohexa-2,4-diene-1-carboxylate (R04031, EC 4.2.1.113). Catalysed by o-succinylbenzoate synthase: AAFP32_04390, menC (AAFP32_15375).
(5) 2-Succinylbenzoate <=> 2-Succinylbenzoyl-CoA. ATP + 2-Succinylbenzoate + CoA <=> AMP + Diphosphate + 2-Succinylbenzoyl-CoA (R04030, EC 6.2.1.26). Catalysed by o-succinylbenzoate---CoA ligase: AAFP32_04380.
(6) 2-Succinylbenzoyl-CoA <=> 1,4-Dihydroxy-2-naphthoyl-CoA. 2-Succinylbenzoyl-CoA <=> 1,4-Dihydroxy-2-naphthoyl-CoA + H2O (R07263, EC 4.1.3.36). Catalysed by naphthoate synthase: AAFP32_04385.
(7) 1,4-Dihydroxy-2-naphthoyl-CoA <=> 1,4-Dihydroxy-2-naphthoate. Reaction R07262. No gene is listed for this step.
(8) 1,4-Dihydroxy-2-naphthoate + all-trans-Polyprenyl diphosphate <=> Demethylmenaquinol. all-trans-Polyprenyl diphosphate + 1,4-Dihydroxy-2-naphthoate <=> Demethylmenaquinol + Diphosphate + CO2 (R10757, EC 2.5.1.74). Catalysed by 1,4-dihydroxy-2-naphthoate polyprenyltransferase: AAFP32_04375.
(9) Demethylmenaquinol <=> Menaquinol. Demethylmenaquinol + S-Adenosyl-L-methionine <=> Menaquinol + S-Adenosyl-L-homocysteine (R09736, EC 2.1.1.163). Catalysed by demethylmenaquinone methyltransferase / 2-methoxy-6-polyprenyl-1,4-benzoquinol methylase: AAFP32_04420.

Shikimate pathway, phosphoenolpyruvate + erythrose-4P => chorismate (module M00022, partly present):
(1) Phosphoenolpyruvate + D-Erythrose 4-phosphate <=> 2-Dehydro-3-deoxy-D-arabino-heptonate 7-phosphate. Phosphoenolpyruvate + D-Erythrose 4-phosphate + H2O <=> 2-Dehydro-3-deoxy-D-arabino-heptonate 7-phosphate + Orthophosphate (R01826, EC 2.5.1.54). Catalysed by 3-deoxy-7-phosphoheptulonate synthase: AAFP32_09775.
(2) 2-Dehydro-3-deoxy-D-arabino-heptonate 7-phosphate <=> 3-Dehydroquinate. 2-Dehydro-3-deoxy-D-arabino-heptonate 7-phosphate <=> 3-Dehydroquinate + Orthophosphate (R03083, EC 4.2.3.4). Catalysed by 3-dehydroquinate synthase: aroB (AAFP32_08975).
(3) 3-Dehydroquinate <=> 3-Dehydroshikimate. 3-Dehydroquinate <=> 3-Dehydroshikimate + H2O (R03084, EC 4.2.1.10). Catalysed by 3-dehydroquinate dehydratase I: AAFP32_15420.
(4) 3-Dehydroshikimate <=> Shikimate. Reaction R02413. No gene is listed for this step.
(5) Shikimate <=> Shikimate 3-phosphate. ATP + Shikimate <=> ADP + Shikimate 3-phosphate (R02412, EC 2.7.1.71). Catalysed by shikimate kinase: AAFP32_08980.
(6) Shikimate 3-phosphate <=> 5-O-(1-Carboxyvinyl)-3-phosphoshikimate. Phosphoenolpyruvate + Shikimate 3-phosphate <=> Orthophosphate + 5-O-(1-Carboxyvinyl)-3-phosphoshikimate (R03460, EC 2.5.1.19). Catalysed by 3-phosphoshikimate 1-carboxyvinyltransferase: aroA (AAFP32_07055).
(7) 5-O-(1-Carboxyvinyl)-3-phosphoshikimate <=> Chorismate. 5-O-(1-Carboxyvinyl)-3-phosphoshikimate <=> Chorismate + Orthophosphate (R01714, EC 4.2.3.5). Catalysed by chorismate synthase: aroC (AAFP32_08985).

Tryptophan biosynthesis, chorismate => tryptophan (module M00023, partly present):
(1) Chorismate <=> Anthranilate. Chorismate + Ammonia <=> Anthranilate + Pyruvate + H2O (R00985, EC 4.1.3.27). Catalysed by anthranilate synthase component I: trpE (AAFP32_08840). Alternatively: Chorismate + L-Glutamine <=> Anthranilate + Pyruvate + L-Glutamate (R00986, EC 4.1.3.27). Catalysed by anthranilate synthase component I: trpE.
(2) Anthranilate <=> N-(5-Phospho-D-ribosyl)anthranilate. N-(5-Phospho-D-ribosyl)anthranilate + Diphosphate <=> Anthranilate + 5-Phospho-alpha-D-ribose 1-diphosphate (R01073, EC 2.4.2.18). Catalysed by anthranilate phosphoribosyltransferase: trpD (AAFP32_08115).
(3) N-(5-Phospho-D-ribosyl)anthranilate <=> 1-(2-Carboxyphenylamino)-1-deoxy-D-ribulose 5-phosphate (R03509, EC 5.3.1.24). Catalysed by phosphoribosyl isomerase A: priA.
(4) 1-(2-Carboxyphenylamino)-1-deoxy-D-ribulose 5-phosphate <=> Indoleglycerol phosphate. 1-(2-Carboxyphenylamino)-1-deoxy-D-ribulose 5-phosphate <=> Indoleglycerol phosphate + CO2 + H2O (R03508, EC 4.1.1.48). Catalysed by indole-3-glycerol phosphate synthase: trpC (AAFP32_08825).
(5) Indoleglycerol phosphate <=> L-Tryptophan. L-Serine + Indoleglycerol phosphate <=> L-Tryptophan + D-Glyceraldehyde 3-phosphate + H2O (R02722, EC 4.2.1.20). Catalysed by tryptophan synthase alpha chain: trpA (AAFP32_08815); tryptophan synthase beta chain: trpB (AAFP32_08820).

Ornithine-ammonia cycle (module M00978, partly present):
(1) Ammonia <=> L-Glutamine. ATP + L-Glutamate + Ammonia <=> ADP + Orthophosphate + L-Glutamine (R00253, EC 6.3.1.2). Catalysed by glutamine synthetase: AAFP32_02705, glnA (AAFP32_07975), glnA (AAFP32_07990).
(2) L-Glutamine <=> Carbamoyl phosphate. 2 ATP + L-Glutamine + HCO3- + H2O <=> 2 ADP + Orthophosphate + L-Glutamate + Carbamoyl phosphate (R00575, EC 6.3.5.5). Catalysed by carbamoyl-phosphate synthase large subunit: carB (AAFP32_08935), AAFP32_15030; carbamoyl-phosphate synthase small subunit: carA (AAFP32_08940).
(3) Carbamoyl phosphate <=> L-Citrulline. Carbamoyl phosphate + L-Ornithine <=> Orthophosphate + L-Citrulline (R01398, EC 2.1.3.3). Catalysed by ornithine carbamoyltransferase: argF (AAFP32_10065).
(4) L-Citrulline <=> N-(L-Arginino)succinate. ATP + L-Citrulline + L-Aspartate <=> AMP + Diphosphate + N-(L-Arginino)succinate (R01954, EC 6.3.4.5). Catalysed by argininosuccinate synthase: argG (AAFP32_14370).
(5) N-(L-Arginino)succinate <=> L-Arginine. N-(L-Arginino)succinate <=> Fumarate + L-Arginine (R01086, EC 4.3.2.1). Catalysed by argininosuccinate lyase: argH (AAFP32_10055).
(6) L-Arginine <=> CO2 + Ammonia. Reaction R13308. No gene is listed for this step.

Pantothenate biosynthesis, valine/L-aspartate => pantothenate (module M00119, partly present):
(1) L-Valine <=> 3-Methyl-2-oxobutanoic acid. Reaction R01214 (AAFP32_11110), as in step 5 of module M00019.
(2) 3-Methyl-2-oxobutanoic acid <=> 2-Dehydropantoate. 5,10-Methylenetetrahydrofolate + 3-Methyl-2-oxobutanoic acid + H2O <=> Tetrahydrofolate + 2-Dehydropantoate (R01226, EC 2.1.2.11). Catalysed by 3-methyl-2-oxobutanoate hydroxymethyltransferase: panB (AAFP32_12475).
(3) 2-Dehydropantoate <=> (R)-Pantoate. (R)-Pantoate + NADP+ <=> 2-Dehydropantoate + NADPH + H+ (R02472, EC 1.1.1.169). Catalysed by 2-dehydropantoate 2-reductase: AAFP32_06515.
(4) New starting compound: L-Aspartate <=> beta-Alanine. Reaction R00489. No gene is listed for this step.
(5) (R)-Pantoate + beta-Alanine <=> Pantothenate. ATP + (R)-Pantoate + beta-Alanine <=> AMP + Diphosphate + Pantothenate (R02473, EC 6.3.2.1). Catalysed by pantoate--beta-alanine ligase: panC (AAFP32_12470).

Phenylalanine biosynthesis, chorismate => phenylpyruvate => phenylalanine (module M00024, partly present):
(1) Chorismate <=> Prephenate (R01715, EC 5.4.99.5). Catalysed by chorismate mutase: AAFP32_07455.
(2) Prephenate <=> Phenylpyruvate. Prephenate <=> Phenylpyruvate + H2O + CO2 (R01373, EC 4.2.1.51). Catalysed by prephenate dehydratase: pheA (AAFP32_15165).
(3) Phenylpyruvate <=> L-Phenylalanine. L-Phenylalanine + 2-Oxoglutarate <=> Phenylpyruvate + L-Glutamate (R00694, EC 2.6.1.9). Catalysed by histidinol-phosphate aminotransferase: AAFP32_03315, AAFP32_10385, AAFP32_11895.

Further reactions:
  OPC8-CoA <=> trans-2-Enoyl-OPC8-CoA. OPC8-CoA + FAD <=> trans-2-Enoyl-OPC8-CoA + FADH2 (R07888, EC 1.3.3.6). Catalysed by acyl-CoA oxidase: AAFP32_08460.
  3-Oxo-OPC8-CoA <=> OPC6-CoA. OPC6-CoA + Acetyl-CoA <=> CoA + 3-Oxo-OPC8-CoA (R07891, EC 2.3.1.16). Catalysed by acetyl-CoA acyltransferase: AAFP32_02200, AAFP32_09835.
  OPC6-CoA <=> trans-2-Enoyl-OPC6-CoA. OPC6-CoA + FAD <=> trans-2-Enoyl-OPC6-CoA + FADH2 (R07892, EC 1.3.3.6). Catalysed by acyl-CoA oxidase: AAFP32_08460.
  3-Oxo-OPC6-CoA <=> OPC4-CoA. OPC4-CoA + Acetyl-CoA <=> CoA + 3-Oxo-OPC6-CoA (R07895, EC 2.3.1.16). Catalysed by acetyl-CoA acyltransferase: AAFP32_02200, AAFP32_09835.
  OPC4-CoA <=> trans-2-Enoyl-OPC4-CoA. OPC4-CoA + FAD <=> trans-2-Enoyl-OPC4-CoA + FADH2 (R07896, EC 1.3.3.6). Catalysed by acyl-CoA oxidase: AAFP32_08460.
  3-Oxo-OPC4-CoA <=> (+)-7-Isojasmonic acid CoA. (+)-7-Isojasmonic acid CoA + Acetyl-CoA <=> CoA + 3-Oxo-OPC4-CoA (R07899, EC 2.3.1.16). Catalysed by acetyl-CoA acyltransferase: AAFP32_02200, AAFP32_09835.
  Acetyl-CoA <=> Acetoacetyl-CoA. 2 Acetyl-CoA <=> CoA + Acetoacetyl-CoA (R00238, EC 2.3.1.16, 2.3.1.9). Catalysed by acetyl-CoA C-acetyltransferase: AAFP32_00475, AAFP32_03865, AAFP32_07245, AAFP32_08450, AAFP32_15680; acetyl-CoA acyltransferase: AAFP32_02200, AAFP32_09835.
  Glycolate + Oxygen <=> Glyoxylate + Hydrogen peroxide (R00475, EC 1.1.3.15). Catalysed by glycolate dehydrogenase FAD-linked subunit: AAFP32_03320, AAFP32_10500, AAFP32_16105; glycolate dehydrogenase FAD-binding subunit: AAFP32_10495; glycolate dehydrogenase iron-sulfur subunit: AAFP32_10490.
  Hydrogen peroxide <=> Oxygen. 2 Hydrogen peroxide <=> Oxygen + 2 H2O (R00009, EC 1.11.1.6). Catalysed by catalase: AAFP32_02695.
  Glyoxylate + L-Glutamate <=> 2-Oxoglutarate + Glycine. Glycine + 2-Oxoglutarate <=> Glyoxylate + L-Glutamate (R00372, EC 2.6.1.-). Catalysed by 2-aminoadipate transaminase: AAFP32_02315, AAFP32_02650.
  Glycine <=> L-Serine. 5,10-Methylenetetrahydrofolate + Glycine + H2O <=> Tetrahydrofolate + L-Serine (R00945, EC 2.1.2.1). Catalysed by glycine hydroxymethyltransferase: glyA (AAFP32_00250), glyA (AAFP32_04975), AAFP32_14860.
  Glycine <=> Ammonia. Glycine + Tetrahydrofolate + NAD+ <=> 5,10-Methylenetetrahydrofolate + Ammonia + CO2 + NADH + H+ (R01221, EC 1.4.1.27). Catalysed by glycine cleavage system P protein (glycine dehydrogenase): gcvP (AAFP32_01470); dihydrolipoyl dehydrogenase: lpdA (AAFP32_08025); glycine cleavage system T protein (aminomethyltransferase): gcvT (AAFP32_01475); glycine cleavage system H protein: gcvH (AAFP32_01480), gcvH (AAFP32_09790).
  2-Methoxy-6-all-trans-polyprenyl-1,4-benzoquinol <=> 5-Methoxy-2-methyl-3-(all-trans-polyprenyl)benzene-1,4-diol. S-Adenosyl-L-methionine + 2-Methoxy-6-all-trans-polyprenyl-1,4-benzoquinol <=> S-Adenosyl-L-homocysteine + 5-Methoxy-2-methyl-3-(all-trans-polyprenyl)benzene-1,4-diol (R09737, EC 2.1.1.201). Catalysed by demethylmenaquinone methyltransferase / 2-methoxy-6-polyprenyl-1,4-benzoquinol methylase: AAFP32_04420.
  D-Fructose 6-phosphate <=> D-Mannose 6-phosphate. D-Mannose 6-phosphate <=> D-Fructose 6-phosphate (R00772, EC 5.3.1.8). Catalysed by mannose-6-phosphate isomerase: manA (AAFP32_05985).
  D-Mannose 6-phosphate <=> D-Mannose 1-phosphate (R01818, EC 5.4.2.8). Catalysed by phosphomannomutase: manB (AAFP32_06035), AAFP32_12165.
  D-Mannose 1-phosphate <=> GDP-mannose. GTP + D-Mannose 1-phosphate <=> Diphosphate + GDP-mannose (R00885, EC 2.7.7.13). Catalysed by mannose-1-phosphate guanylyltransferase: AAFP32_11630.
  Uroporphyrinogen III <=> Precorrin 2. 2 S-Adenosyl-L-methionine + Uroporphyrinogen III <=> 2 S-Adenosyl-L-homocysteine + Precorrin 2 (R03194, EC 2.1.1.107). Catalysed by uroporphyrinogen III methyltransferase / synthase: AAFP32_04320.
  Anthraniloyl-CoA <=> 2-Methylquinolin-4-ol. Anthraniloyl-CoA + 2 Malonyl-CoA <=> 2-Methylquinolin-4-ol + 3 CO2 + 3 CoA (R12049, EC 2.3.1.-). Catalysed by acyl carrier protein: AAFP32_07825.
  Indoleglycerol phosphate <=> Indole. Indoleglycerol phosphate <=> Indole + D-Glyceraldehyde 3-phosphate (R02340, EC 4.2.1.20). Catalysed by tryptophan synthase alpha chain: trpA; tryptophan synthase beta chain: trpB.
  L-Methionine <=> S-Adenosyl-L-methionine. Orthophosphate + Diphosphate + S-Adenosyl-L-methionine <=> ATP + L-Methionine + H2O (R00177, EC 2.5.1.6). Catalysed by S-adenosylmethionine synthetase: metK (AAFP32_08905).
  Octaketide bicyclic intermediate <=> (S)-Chiral alcohol. Octaketide bicyclic intermediate + NADPH + H+ <=> (S)-Chiral alcohol + NADP+ (R09306, EC 1.1.1.-). Catalysed by ketoreductase RED1: AAFP32_13460.
  (S)-Chiral alcohol <=> (S)-Hemiketal (R09307). Catalysed by ketoreductase RED1: AAFP32_13460.
  (S)-Hemiketal <=> (S)-DNPA. (S)-Hemiketal <=> (S)-DNPA + H2O (R09308, EC 4.2.1.-). Catalysed by ketoreductase RED1: AAFP32_13460.
  L-Aspartate <=> (2S)-2-Nitrobutanedioate. L-Aspartate + 3 NADPH + 3 H+ + 3 Oxygen <=> (2S)-2-Nitrobutanedioate + 3 NADP+ + 4 H2O (R12907, EC 1.14.13.248). Catalysed by L-aspartate N-monooxygenase (nitrosuccinate-forming): AAFP32_14450.
  Fe-coproporphyrin III <=> Heme. Fe-coproporphyrin III + 2 Hydrogen peroxide <=> Heme + 2 CO2 + 4 H2O (R11522, EC 1.3.98.5). Catalysed by hydrogen peroxide-dependent heme synthase: hemQ (AAFP32_09440).
  L-Arogenate <=> L-Phenylalanine. L-Arogenate <=> L-Phenylalanine + H2O + CO2 (R00691, EC 4.2.1.51). Catalysed by prephenate dehydratase: pheA.
  Cadaverine => N-Hydroxycadaverine. Cadaverine + FADH2 + Oxygen <=> N-Hydroxycadaverine + FAD + H2O (R13598, EC 1.14.13.-). Catalysed by putrescine/cadaverine/1,3-diaminopropane N-hydroxylase: AAFP32_12570.
  trans,trans-Farnesyl diphosphate <=> di-trans,poly-cis-Undecaprenyl diphosphate. trans,trans-Farnesyl diphosphate + 8 Isopentenyl diphosphate <=> di-trans,poly-cis-Undecaprenyl diphosphate + 8 Diphosphate (R06447, EC 2.5.1.31). Catalysed by undecaprenyl diphosphate synthase: AAFP32_09370.
  Acyl-carrier protein + Malonyl-CoA <=> Malonyl-[acyl-carrier protein]. Malonyl-CoA + Acyl-carrier protein <=> CoA + Malonyl-[acyl-carrier protein] (R01626, EC 2.3.1.39). Catalysed by [acyl-carrier-protein] S-malonyltransferase: AAFP32_07835.
  Ultra-long-chain mono-unsaturated trans-2-enoyl-[acyl-carrier protein] <=> Ultra-long-chain mono-unsaturated acyl-[acyl-carrier protein]. Ultra-long-chain mono-unsaturated acyl-[acyl-carrier protein] + NAD+ <=> Ultra-long-chain mono-unsaturated trans-2-enoyl-[acyl-carrier protein] + NADH + H+ (R13269, EC 1.3.1.118). Catalysed by meromycolic acid enoyl-[acyl-carrier protein] reductase: fabI (AAFP32_08565).
  Ultra-long-chain di-unsaturated trans-2-enoyl-[acyl-carrier protein] <=> Ultra-long-chain di-unsaturated acyl-[acyl-carrier protein]. Ultra-long-chain di-unsaturated acyl-[acyl-carrier protein] + NAD+ <=> Ultra-long-chain di-unsaturated trans-2-enoyl-[acyl-carrier protein] + NADH + H+ (R13273, EC 1.3.1.118). Catalysed by meromycolic acid enoyl-[acyl-carrier protein] reductase: fabI.
  Acetyl-CoA <=> Malonyl-CoA. ATP + Acetyl-CoA + HCO3- <=> ADP + Orthophosphate + Malonyl-CoA (R00742, EC 6.4.1.2). Catalysed by acetyl-CoA/propionyl-CoA/long-chain acyl-CoA carboxylase, biotin carboxylase, biotin carboxyl carrier protein: AAFP32_06195, AAFP32_11510.
  Acetaldehyde <=> Acetate. Acetaldehyde + NAD+ + H2O <=> Acetate + NADH + H+ (R00710, EC 1.2.1.3). Catalysed by aldehyde dehydrogenase (NAD+): AAFP32_02585, AAFP32_13755.
  Acetate <=> Acetyl-CoA. ATP + Acetate + CoA <=> AMP + Diphosphate + Acetyl-CoA (R00235, EC 6.2.1.1). Catalysed by acetyl-CoA synthetase: acs (AAFP32_03760), AAFP32_16325.
  Propanoyl-CoA + Acetyl-CoA <=> 2-Methylacetoacetyl-CoA. Propanoyl-CoA + Acetyl-CoA <=> CoA + 2-Methylacetoacetyl-CoA (R00927, EC 2.3.1.16). Catalysed by acetyl-CoA acyltransferase: AAFP32_02200, AAFP32_09835.
  cis-beta-D-Glucosyl-2-hydroxycinnamate <=> cis-2-Hydroxycinnamate. cis-beta-D-Glucosyl-2-hydroxycinnamate + H2O <=> cis-2-Hydroxycinnamate + D-Glucose (R04998, EC 3.2.1.21). Catalysed by beta-glucosidase: AAFP32_07580.
  Acetaldehyde <=> Acetate. Acetaldehyde + NADP+ + H2O <=> Acetate + NADPH + H+ (R00711, EC 1.2.1.5, 1.2.1.-). Catalysed by aldehyde dehydrogenase (NAD(P)+): AAFP32_11025; aldehyde dehydrogenase: AAFP32_03385, AAFP32_04685.
  Malonyl-CoA <=> Dodecanoyl-[acyl-carrier protein]. Malonyl-CoA + Acetyl-CoA <=> Dodecanoyl-[acyl-carrier protein] (R11671). Catalysed by 3-oxoacyl-[acyl-carrier protein] reductase: fabG (AAFP32_01445), AAFP32_08445, AAFP32_08570, AAFP32_09840, AAFP32_15265; [acyl-carrier-protein] S-malonyltransferase: AAFP32_07835.
